One subsystem of Path2Models BMID000000142672, a genome-scale metabolic model of Sinorhizobium meliloti Rm41: 15 reactions and 9 genes.
The model assigns no subsystems; reactions are grouped by the KEGG pathway of their KEGG reaction, so a group may be only a fragment of its pathway. Arrows are two-way because the pipeline did not curate directions.

1. Pyridoxamine-5'-phosphate:oxygen oxidoreductase (deaminating), EC 1.4.3.5
   H2O + pyridoxamine 5'-phosphate(1-) + dioxygen <-> NH4(+) + pyridoxal 5'-phosphate + hydrogen peroxide  (intracellular)
   Genes: BN406_00550 or BN406_06687

2. Pyridoxamine:oxygen oxidoreductase (deaminating), EC 1.4.3.5
   H2O + dioxygen + pyridoxaminium(1+) <-> NH4(+) + hydrogen peroxide + pyridoxal  (intracellular)
   Genes: BN406_00550 or BN406_06687

3. ATP:pyridoxal 5'-phosphotransferase, EC 2.7.1.35
   H(+) + pyridoxal 5'-phosphate + ADP <-> ATP + pyridoxal  (intracellular)
   Genes: BN406_03114

4. Pyridoxine:oxygen oxidoreductase (deaminating), EC 1.1.3.12, 1.4.3.5
   dioxygen + pyridoxine <-> hydrogen peroxide + pyridoxal  (intracellular)
   Genes: BN406_00550 or BN406_06687

5. Pyridoxine:NADP+ 4-oxidoreductase, EC 1.1.1.65
   H(+) + pyridoxal + NADPH <-> pyridoxine + NADP(+)  (intracellular)
   Genes: BN406_00550 or BN406_06687

6. ATP:pyridoxine 5'-phosphotransferase, EC 2.7.1.-, 2.7.1.35
   H(+) + pyridoxine 5'-phosphate(2-) + ADP <-> ATP + pyridoxine  (intracellular)
   Genes: BN406_03114

7. pyridoxine-5'-phosphate phosphohydrolase, EC 3.1.3.74
   H2O + pyridoxine 5'-phosphate(2-) <-> pyridoxine + phosphate  (intracellular)
   Genes: BN406_03114

8. pyridoxal-5'-phosphate phosphohydrolase, EC 3.1.3.74
   pyridoxal + phosphate <-> pyridoxal 5'-phosphate + H2O  (intracellular)
   Genes: BN406_03114

9. Pyridoxine 5-phosphate:oxygen oxidoreductase, EC 1.4.3.5
   dioxygen + pyridoxine 5'-phosphate(2-) <-> pyridoxal 5'-phosphate + hydrogen peroxide  (intracellular)
   Genes: BN406_00550 or BN406_06687

10. ATP:pyridoxal 5'-phosphotransferase, EC 2.7.1.35
   H(+) + pyridoxamine 5'-phosphate(1-) + ADP <-> ATP + pyridoxaminium(1+)  (intracellular)
   Genes: BN406_03114

11. pyridoxamine-5'-phosphate phosphohydrolase, EC 3.1.3.74
   H2O + pyridoxamine 5'-phosphate(1-) <-> pyridoxaminium(1+) + phosphate  (intracellular)
   Genes: BN406_03114

12. NAD-dependent threonine 4-phosphate dehydrogenase, EC 1.1.1.262
   2 H(+) + NADH(2-) + (2S)-2-amino-3-oxo-4-(phosphonatooxy)butanoate <-> 4-(phosphonooxy)-L-threonine + NAD(+)  (intracellular)
   Genes: BN406_00885 or BN406_05235 or BN406_06512

13. O-Phospho-4-hydroxy-L-threonine phospho-lyase (adding water), EC 4.2.3.1
   H2O + 4-(phosphonooxy)-L-threonine <-> 4-hydroxy-L-threonine + phosphate  (intracellular)
   Genes: BN406_00577

14. O-Phospho-4-hydroxy-L-threonine:2-oxoglutarate aminotransferase, EC 2.6.1.52
   2-oxoglutarate + 4-(phosphonooxy)-L-threonine <-> (R)-3-hydroxy-2-oxo-4-(phosphonatoooxy)butanoate + L-glutamate  (intracellular)
   Genes: BN406_02588

15. pyridoxine 5'-phosphate synthase, EC 2.6.99.2
   H(+) + 2 H2O + pyridoxine 5'-phosphate(2-) + phosphate <-> 3-ammonio-2-oxopropyl phosphate(1-) + 1-deoxy-D-xylulose 5-phosphate(2-)  (intracellular)
   Genes: BN406_01907

Subsystem: Vitamin B6 metabolism